Exchange and demand reactions in Eggerthella lenta
Subsystem of 84112.437 (emmamglass/ProbioticsAndWomensHealth), a genome-scale metabolic model of Eggerthella lenta. It holds 49 reactions.

Boundary reactions, extracellular, both ways: L-Tryptophan; Mg; Citrulline; Ca2+; Riboflavin; Na+; Oxaloacetate; Thyminose; K+; D-Fructose; L-Leucine; Citrate; Phosphate; L-Phenylalanine; L-Histidine; Fe2+; L-Valine; Pyridoxol; L-Proline; Folate; Co2+; PAN; Cl-; Mn2+; L-Methionine; Thiamin; Tetrathionate; Adenosine; BIOT; Nitrite; H+; methymenaquinol 7; H2O; D-fructose-6-phosphate; L-Alanine; L-Arginine; L-Asparagine; L-Aspartate; L-Cysteine; L-Glutamine; L-Glutamate; Glycine; L-Isoleucine; L-Lysine; L-Serine; L-Threonine; L-Tyrosine; D-Glucose.

Boundary reactions, cytosol, leaves the system: Biomass.